Organism: Saccharomyces cerevisiae
Category: Metabolite Pathway / Metabolic

## Description
The biosynthesis of cardiolipin (CL) begins in the endoplasmic reticulum. Glycerone phosphate interacts with an NADPH resulting in the release of NADP and glycerol 3-phosphate. Glycerol 3-phosphate reacts with glycerol-3-phosphate O-acyltransferase resulting in the release of 1-acyl-sn-glycerol 3-phosphate (lysophosphatidic acid or LysoPA). The resulting compound reacts with an acyl-CoA via lysophosphatidate acyltransferase, resulting in the release of a phosphatidic acid (PA or 1,2-diacyl-sn-glycerol 3-phosphate). Phosphatidic acid is transported to the mitochondrial outer membrane. Once in, it gets transported into the mitochondrial inner membrane. The phosphatidic acid reacts with cytidine triphosphate through a phosphatidate cytidyltransferase resulting in the release of a CDP-diacylglycerol (CDP-DG). The resulting compound reacts with a glycerol 3-phosphate through a CDP-diacylglycerol-glycerol-3-phosphate 3-phosphatidyltransferase resulting in the release of cytidine monophosphate and phosphatidylglycerophosphate (PGP). PGP reacts with phosphatidylglycerophosphatase GEP4 resulting in the release of phosphatidylglycerol (PG). PG reacts with a CDP-DG through a cardiolipin synthase resulting in the release of CL and cytidine monophosphate. Cardiolipin remodelling begins with the removal of an acyl chain to form 1-monolysocardiolipin (1-MLCL) via the lipase Cld1p. This is followed by the enzyme Taz1p transferring an acyl chain from a phospholipid (e.g. phosphatidylcholine) to reform cardiolipin.

## Reactions and transport
1. Hydrogen Ion + Glycerone phosphate + NADPH => NADP + Glycerol 3-phosphate
2. (2E)-Hexadecenoyl-CoA + Glycerol 3-phosphate => Coenzyme A + 1-palmitoylglycerol 3-phosphate; catalyst: Glycerol-3-phosphate O-acyltransferase (GPT2, SCT1)
3. Palmityl-CoA + 1-palmitoylglycerol 3-phosphate => Coenzyme A + PA(10:0/14:0); catalyst: oleoyl-CoA: lysophosphatidate acyltransferase (LOA1, ALE1, TGL4, SLC1, TGL5)
4. Transport: PA(10:0/14:0) [Mitochondrial Outer Membrane] => PA(10:0/14:0) [Inner Membrane]; transporter: Ups1/Mdm35p heterodimer (UPS1, MDM35)
5. Transport: PA(10:0/14:0) [Endoplasmic Reticulum] => PA(10:0/14:0) [Mitochondrial Outer Membrane]; transporter: ERMES COMPLEX (MMM1, MDM12, MDM10, MDM34)
6. PA(10:0/14:0) + Cytidine triphosphate + Hydrogen Ion => CDP-DG(10:0/14:0) + Pyrophosphate; catalyst: Phosphatidate cytidylyltransferase (CDS1, TAM41); EC 2.7.7.41
7. CDP-DG(10:0/14:0) + Glycerol 3-phosphate => Cytidine monophosphate + PGP(16:0/16:0) + Hydrogen Ion; catalyst: CDP-diacylglycerol--glycerol-3-phosphate 3-phosphatidyltransferase (PGS1); EC 2.7.8.5
8. Water + PGP(16:0/16:0) => PG(16:0/16:0) + Phosphate; catalyst: Phosphatidylglycerophosphatase GEP4, mitochondrial (GEP4); EC 3.1.3.27
9. PG(16:0/16:0) + CDP-DG(16:0/16:0) => Cytidine monophosphate + Hydrogen Ion + CL(10:0/14:0/22:1(11Z)/22:1(9Z)); catalyst: Cardiolipin synthase (CMP-forming) (CRD1); EC 2.7.8.41
10. CL(10:0/14:0/22:1(11Z)/22:1(9Z)) => CL(10:0/14:0/22:1(11Z)/22:1(9Z)) (the change is not specified)
11. CL(10:0/14:0/22:1(11Z)/22:1(9Z)) => 1-MLCL(0:0/16:0/16:0/16:0); catalyst: lipase Cldp1 (CENPK1137D_3078)
12. 1-MLCL(0:0/16:0/16:0/16:0) => 2-MLCL(16:0/16:0/16:0/0:0)
13. 2-MLCL(16:0/16:0/16:0/0:0) => 2-MLCL(16:0/16:0/16:0/0:0) (the change is not specified)
14. 2-MLCL(16:0/16:0/16:0/0:0) => CL(10:0/14:0/22:1(11Z)/22:1(9Z)); catalyst: transacylase Taz1p (CENPK1137D_1833)

## Proteins
Glycerol-3-phosphate O-acyltransferase 2 (GPT2, P36148); Glycerol-3-phosphate O-acyltransferase 1 (SCT1, P32784); acyl-CoA:lyso-phospholipid acyltransferase (ALE1, Q08548); Probable 1-acyl-sn-glycerol-3-phosphate acyltransferase (SLC1, P33333); Lipase 4 (TGL4, P36165); Lysophosphatidic acid:oleoyl-CoA acyltransferase 1 (LOA1, Q06508); Lipase 5 (TGL5, Q12043); CDP-diacylglycerol--glycerol-3-phosphate 3-phosphatidyltransferase (PGS1, P25578); Phosphatidate cytidylyltransferase, mitochondrial (TAM41, P53230); Phosphatidylglycerophosphatase GEP4, mitochondrial (GEP4, P38812); Protein UPS1, mitochondrial (UPS1, Q05776); Mitochondrial distribution and morphology protein 34 (MDM34, P53083); Phosphatidate cytidylyltransferase (CDS1, P38221); Mitochondrial distribution and morphology protein 35 (MDM35, O60200); Maintenance of mitochondrial morphology protein 1 (MMM1, P41800); Mitochondrial distribution and morphology protein 10 (MDM10, P18409); Mitochondrial distribution and morphology protein 12 (MDM12, Q92328); Cardiolipin synthase (CMP-forming) (CRD1, Q07560); lipase Cldp1 (CENPK1137D_3078, N1P9W4); transacylase Taz1p (CENPK1137D_1833, N1NWI7)

## Metabolites
(2E)-Hexadecenoyl-CoA; 1-MLCL(0:0/16:0/16:0/16:0); 1-palmitoylglycerol 3-phosphate; 2-MLCL(16:0/16:0/16:0/0:0); CDP-DG(10:0/14:0); CDP-DG(16:0/16:0); CL(10:0/14:0/22:1(11Z)/22:1(9Z)); Coenzyme A; Cytidine monophosphate; Cytidine triphosphate; Glycerol 3-phosphate; Glycerone phosphate; Hydrogen Ion; NADP; NADPH; PA(10:0/14:0); PG(16:0/16:0); PGP(16:0/16:0); Palmityl-CoA; Phosphate; Pyrophosphate; Water

## References
PMID 8196651, PMID 7961476, PMID 15210723, PMID 7476212, PMID 8789261, PMID 9169874, PMID 11544256, PMID 8196765, PMID 24374639, PMID 7608137, PMID 1332308, PMID 8972579, PMID 8203164

Pathway: Cardiolipin Biosynthesis CL(10:0/14:0/22:1(11Z)/22:1(9Z)) (SMP0003441, PW004239)